TRUNC_070 (petemeng/metagenomics-best-practices): L-lysine degradation V
Organism: an organism or community that the file does not name
14 reactions and 2 genes.

1. glycine:oxygen oxidoreductase (deaminating) (rxn00269_c0), EC 1.4.3.3, 1.4.3.19
   H2O + O2 + Glycine => H2O2 + Glyoxalate + NH3  (cytosol)
   KEGG R00366; MetaNetX MNXR100352

2. glutamine racemase (rxn00417_c0), EC 5.1.1.10, 5.1.1.1
   L-Glutamine <=> D-Glutamine  (cytosol)
   Genes: TRUNC_070__k141_50134_106
   KEGG R00579; MetaNetX MNXR106589

3. serine racemase (rxn00425_c0), EC 5.1.1.10, 5.1.1.1
   L-Serine <=> D-Serine  (cytosol)
   Genes: TRUNC_070__k141_50134_106
   KEGG R00589; MetaNetX MNXR104348

4. ornithine racemase (rxn00472_c0), EC 5.1.1.10, 5.1.1.1
   Ornithine <=> D-Ornithine  (cytosol)
   Genes: TRUNC_070__k141_50134_106
   KEGG R00672; MetaNetX MNXR106636

5. D-Ornithine:oxygen oxidoreductase (deaminating) (rxn01778_c0), EC 1.4.3.3, 1.4.3.19
   H2O + O2 + D-Ornithine => H2O2 + NH3 + 2-Oxo-5-aminovalerate  (cytosol)
   KEGG R02457; MetaNetX MNXR97759

6. 2-Amino-3-mercaptopropionic acid racemase (rxn00652_c0), EC 5.1.1.10, 5.1.1.1
   L-Cysteine <=> D-Cysteine  (cytosol)
   Genes: TRUNC_070__k141_50134_106
   KEGG R00903; MetaNetX MNXR106740

7. L-2-Aminoadipate:2-oxoglutarate aminotransferase (rxn01423_c0), EC 2.6.1.39
   2-Oxoglutarate + L-2-Aminoadipate <=> L-Glutamate + 2-Oxoadipate  (cytosol)
   Genes: TRUNC_070__k141_49171_5
   KEGG R01939; MetaNetX MNXR95160

8. D-Proline:oxygen oxidoreductase (deaminating) (rxn02071_c0), EC 1.4.3.3, 1.4.3.19
   O2 + D-Proline => H+ + H2O2 + 1-Pyrroline-2-carboxylate  (cytosol)
   KEGG R02894; MetaNetX MNXR107807

9. D-Arginine:oxygen oxidoreductase (deaminating) (rxn02091_c0), EC 1.4.3.3, 1.4.3.19
   H2O + O2 + D-Arginine => H2O2 + NH3 + 2-Oxo-5-guanidinopentanoate  (cytosol)
   KEGG R02923; MetaNetX MNXR97150

10. cis-4-Hydroxy-D-proline:oxygen oxidoreductase (deaminating) (rxn02946_c0), EC 1.4.3.3, 1.4.3.19
   O2 + cis-4-Hydroxy-D-proline => H+ + H2O2 + 1-Pyrroline-4-hydroxy-2-carboxylate  (cytosol)
   KEGG R04221; MetaNetX MNXR108742

11. D-alanine:oxygen oxidoreductase (deaminating) (rxn04092_c0), EC 1.4.3.3, 1.4.3.19
   H2O + O2 + D-Alanine => Pyruvate + H2O2 + NH3  (cytosol)
   KEGG R05861; MetaNetX MNXR97134

12. cephalosporin C:oxygen oxidoreductase (deaminating) (rxn05110_c0), EC 1.4.3.3, 1.4.3.19
   H2O + O2 + Cephalosporin C => H2O2 + NH3 + 7-(5-Carboxyl-5-oxopentanyl)aminocephalosporinate  (cytosol)
   KEGG R07400; MetaNetX MNXR111049

13. amino-acid racemase (rxn05955_c0), EC 5.1.1.10, 5.1.1.1
   L-Amino acid <=> D-Amino acid  (cytosol)
   Genes: TRUNC_070__k141_50134_106
   KEGG R01265; MetaNetX MNXR106895

14. D-Amino-acid:oxygen oxidoreductase (deaminating) (rxn05978_c0), EC 1.4.3.3, 1.4.3.19
   H+ + H2O + O2 + D-Amino acid => H2O2 + NH3 + 2-Oxo acid  (cytosol)
   KEGG R01340; MetaNetX MNXR106934